# Valine, leucine and isoleucine degradation - Alteromonas sp. 76-1
KEGG pathway alte00280
Organism: Alteromonas sp. 76-1 (Prokaryotes > Bacteria > other Gammaproteobacteria > Alteromonas)
Derived from the reference map by orthology, which does not show that the pathway is active here.
Only part of this genome's gene assignments is listed here.
Class: Metabolism > Amino acid metabolism

[Reactions]
  Enzyme N6-(dihydrolipoyl)lysine => Enzyme N6-(lipoyl)lysine. Enzyme N6-(dihydrolipoyl)lysine + NAD+ <=> Enzyme N6-(lipoyl)lysine + NADH + H+ (R07618, EC 1.8.1.4). Catalysed by dihydrolipoyl dehydrogenase: ALT761_03147.
  3-Methylbutanoyl-CoA => 3-Methylcrotonyl-CoA. 3-Methylbutanoyl-CoA + FAD <=> 3-Methylcrotonyl-CoA + FADH2 (R04095, EC 1.3.8.7). Catalysed by acyl-CoA dehydrogenase: ALT761_02352.
  (S)-3-Hydroxy-3-methylglutaryl-CoA => Acetoacetate. (S)-3-Hydroxy-3-methylglutaryl-CoA <=> Acetyl-CoA + Acetoacetate (R01360, EC 4.1.3.4). Catalysed by hydroxymethylglutaryl-CoA lyase: ALT761_01592.
  (S)-2-Methylbutanoyl-CoA => 2-Methylbut-2-enoyl-CoA. (S)-2-Methylbutanoyl-CoA + Acceptor <=> 2-Methylbut-2-enoyl-CoA + Reduced acceptor (R03172, EC 1.3.8.7). Catalysed by acyl-CoA dehydrogenase: ALT761_02352.
  2-Methylpropanoyl-CoA => 2-Methylprop-2-enoyl-CoA. 2-Methylpropanoyl-CoA + Acceptor <=> 2-Methylprop-2-enoyl-CoA + Reduced acceptor (R02661, EC 1.3.8.7). Catalysed by acyl-CoA dehydrogenase: ALT761_02352.
  2-Methyl-3-oxopropanoate => Propanoyl-CoA. 2-Methyl-3-oxopropanoate + CoA + NAD+ <=> Propanoyl-CoA + CO2 + NADH + H+ (R00922, EC 1.2.1.27). Catalysed by malonate-semialdehyde dehydrogenase (acetylating) / methylmalonate-semialdehyde dehydrogenase: ALT761_00128.

[Modules complete in this genome]
  Leucine degradation, leucine => acetoacetate + acetyl-CoA (M00036)
